GLYCOSYLPHOSPHATIDYLINOSITOL-ANCHOR BIOSYNTHESIS in an organism or community that the file does not name
Subsystem of reduced_model_S5 (LewisLabUCSD/iCHO3K), a genome-scale metabolic model of an organism or community that the file does not name. It holds 6 reactions and 6 genes.

reaction | equation | compartment | EC | gene rule | PMID
GPIMTer: GlcN-acylPI mannosyltransferase, endoplasmic reticulum | dolichyl phosphate d-mannose + glucosaminyl-acylphosphatidylinositol -> proton + dolichyl phosphate(2-) + mannosyl-glucosaminyl-acylphosphatidylinositiol (h2) | endoplasmic reticulum | - | Pigm and Pigx | -
H2MTer: H2 mannosyltransferase, endoplasmic reticulum | dolichyl phosphate d-mannose + mannosyl-glucosaminyl-acylphosphatidylinositiol (h2) -> proton + dolichyl phosphate(2-) + dimannosyl-glucosaminyl-acylphosphatidylinositol (h3) | endoplasmic reticulum | - | Pigv | -
H3MTer: H3 mannosyltransferase, endoplasmic reticulum | dolichyl phosphate d-mannose + dimannosyl-glucosaminyl-acylphosphatidylinositol (h3) -> proton + dolichyl phosphate(2-) + trimannosyl-glucosaminyl-acylphosphatidylinositol (h4) | endoplasmic reticulum | - | Pigb | -
H5MTer: H5 mannosyltransferase, endoplasmic reticulum | dolichyl phosphate d-mannose + phosphoethanolaminyl-mannosyl-glucosylaminyl-acylphosphatidylinositol (h5) -> proton + dolichyl phosphate(2-) + (mannosyl),(phosphoethanolaminyl)-mannosyl-glucosylaminyl-acylphosphatidylinositol (b) | endoplasmic reticulum | - | Pigv | -
BMTer: B mannosyltransferase, endoplasmic reticulum | dolichyl phosphate d-mannose + (mannosyl),(phosphoethanolaminyl)-mannosyl-glucosylaminyl-acylphosphatidylinositol (b) -> proton + dolichyl phosphate(2-) + (dimannosyl),(phosphoethanolaminyl)-mannosyl-glucosylaminyl-acylphosphatidylinositol (h6) | endoplasmic reticulum | - | Pigb or Alg3 | -
H7MTer: H7 mannosyltransferase, endoplasmic reticulum | dolichyl phosphate d-mannose + (phosphoethanolaminyl-dimannosyl),(phosphoethanolaminyl)-mannosyl-glucosaminyl-acylphosphatidylinositol (h7) -> proton + dolichyl phosphate(2-) + ({[(mannosyl),(phosphoethanolaminyl)]-dimannosyl},{phosphoethanolaminyl})-mannosyl-glucosaminyl-acylphosphatidylinositol (m4b) | endoplasmic reticulum | - | Pigz | -

Genes: Pigb, Alg3, Pigm, Pigx, Pigv, Pigz